Fatty acid activation (cytosolic) in Homo sapiens
Subsystem of blankName (saracardoso/Metabolic_Models), a genome-scale metabolic model of Homo sapiens. It holds 67 reactions and 17 genes.

- AMP + butyryl-CoA + PPi <-> ATP + butyrate + CoA in the cytosol. MAR00156 (EC 6.2.1.2), encoded by ACSM3 or ACSM2B or ACSM1 or ACSM5 or ACSM2A or ACSM4.
- AMP + pentanoyl-CoA + PPi <-> ATP + CoA + valeric acid in the cytosol. MAR00165 (EC 6.2.1.2), encoded by ACSM3 or ACSM2B or ACSM1 or ACSM5 or ACSM2A or ACSM4.
- AMP + hexanoyl-CoA + PPi <-> ATP + CoA + hexanoic acid in the cytosol. MAR00168 (EC 6.2.1.2), encoded by ACSM3 or ACSM2B or ACSM1 or ACSM5 or ACSM2A or ACSM4.
- AMP + heptanoyl-CoA + PPi -> ATP + CoA + heptylic acid in the cytosol. MAR00171 (EC 6.2.1.2), encoded by ACSM3 or ACSM2B or ACSM1 or ACSM5 or ACSM2A or ACSM4. Closed in the default model.
- AMP + octanoyl-CoA + PPi <-> ATP + CoA + octanoic acid in the cytosol. MAR00174 (EC 6.2.1.2), encoded by ACSM3 or ACSM2B or ACSM1 or ACSM5 or ACSM2A or ACSM4.
- AMP + nonanoyl-CoA + PPi -> ATP + CoA + nonanoic acid in the cytosol. MAR00177 (EC 6.2.1.2), encoded by ACSM3 or ACSM2B or ACSM1 or ACSM5 or ACSM2A or ACSM4. Closed in the default model.
- AMP + decanoyl-CoA + PPi <-> ATP + CoA + decanoic acid in the cytosol. MAR00180 (EC 6.2.1.2), encoded by ACSM3 or ACSM2B or ACSM1 or ACSM5 or ACSM2A or ACSM4.
- AMP + PPi + undecanoyl-CoA -> ATP + CoA + undecylic acid in the cytosol. MAR00184 (EC 6.2.1.2), encoded by ACSM3 or ACSM2B or ACSM1 or ACSM5 or ACSM2A or ACSM4. Closed in the default model.
- AMP + lauroyl-CoA + PPi -> ATP + CoA + lauric acid in the cytosol. MAR00188 (EC 6.2.1.3), encoded by ACSL4 or ACSBG1 or ACSL3 or ACSBG2 or SLC27A2 or ACSL1 or ACSL6 or ACSL5 or MEIKIN. Closed in the default model.
- AMP + PPi + tridecanoyl-CoA <-> ATP + CoA + tridecylic acid in the cytosol. MAR00192 (EC 6.2.1.3), encoded by ACSL4 or ACSBG1 or ACSL3 or ACSBG2 or SLC27A2 or ACSL1 or ACSL6 or ACSL5 or MEIKIN.
- AMP + myristoyl-CoA + PPi <-> ATP + CoA + myristic acid in the cytosol. MAR00196 (EC 6.2.1.3), encoded by ACSL4 or ACSBG1 or ACSL3 or ACSBG2 or SLC27A2 or ACSL1 or ACSL6 or ACSL5 or MEIKIN.
- (9E)-tetradecenoic acid + ATP + CoA <-> (9E)-tetradecenoyl-CoA + AMP + PPi in the cytosol. MAR00200 (EC 6.2.1.3), encoded by ACSL4 or ACSBG1 or ACSL3 or ACSBG2 or SLC27A2 or ACSL1 or ACSL6 or ACSL5 or MEIKIN.
- (7Z)-tetradecenoic acid + ATP + CoA <-> (7Z)-tetradecenoyl-CoA + AMP + PPi in the cytosol. MAR00204 (EC 6.2.1.3), encoded by ACSL4 or ACSBG1 or ACSL3 or ACSBG2 or SLC27A2 or ACSL1 or ACSL6 or ACSL5 or MEIKIN.
- 5-tetradecenoyl-CoA + AMP + PPi <-> ATP + CoA + physeteric acid in the cytosol. MAR00209 (EC 6.2.1.3), encoded by ACSL4 or ACSBG1 or ACSL3 or ACSBG2 or SLC27A2 or ACSL1 or ACSL6 or ACSL5 or MEIKIN.
- AMP + pentadecanoyl-CoA + PPi <-> ATP + CoA + pentadecylic acid in the cytosol. MAR00213 (EC 6.2.1.3), encoded by ACSL4 or ACSBG1 or ACSL3 or ACSBG2 or SLC27A2 or ACSL1 or ACSL6 or ACSL5 or MEIKIN.
- AMP + palmitoyl-CoA + PPi <-> ATP + CoA + palmitate in the cytosol. MAR00217 (EC 6.2.1.3), encoded by ACSL4 or ACSBG1 or ACSL3 or ACSBG2 or SLC27A2 or ACSL1 or ACSL6 or ACSL5 or MEIKIN. PMID 8584017, 10548543, 17379924, 17681178, 10548543.
- AMP + palmitoleoyl-CoA + PPi -> ATP + CoA + palmitolate in the cytosol. MAR00226 (EC 6.2.1.3), encoded by ACSL4 or ACSBG1 or ACSL3 or ACSBG2 or SLC27A2 or ACSL1 or ACSL6 or ACSL5 or MEIKIN. PMID 8584017, 9784915, 10479480. Closed in the default model.
- 7-hexadecenoyl-CoA + AMP + PPi <-> 7-palmitoleic acid + ATP + CoA in the cytosol. MAR00233 (EC 6.2.1.3), encoded by ACSL4 or ACSBG1 or ACSL3 or ACSBG2 or SLC27A2 or ACSL1 or ACSL6 or ACSL5 or MEIKIN.
- AMP + heptadecanoyl-CoA + PPi <-> ATP + CoA + margaric acid in the cytosol. MAR00237 (EC 6.2.1.3), encoded by ACSL4 or ACSBG1 or ACSL3 or ACSBG2 or SLC27A2 or ACSL1 or ACSL6 or ACSL5 or MEIKIN.
- (10Z)-heptadecenoic acid + ATP + CoA <-> (10Z)-heptadecenoyl-CoA + AMP + PPi in the cytosol. MAR00241 (EC 6.2.1.3), encoded by ACSL4 or ACSBG1 or ACSL3 or ACSBG2 or SLC27A2 or ACSL1 or ACSL6 or ACSL5 or MEIKIN.
- 9-heptadecenoyl-CoA + AMP + PPi <-> 9-heptadecylenic acid + ATP + CoA in the cytosol. MAR00245 (EC 6.2.1.3), encoded by ACSL4 or ACSBG1 or ACSL3 or ACSBG2 or SLC27A2 or ACSL1 or ACSL6 or ACSL5 or MEIKIN.
- AMP + PPi + stearoyl-CoA -> ATP + CoA + stearate in the cytosol. MAR00249 (EC 6.2.1.3), encoded by ACSL4 or ACSBG1 or ACOT2 or ACSL3 or ACSBG2 or SLC27A2 or ACSL1 or ACSL6 or ACOT4 or ACSL5 or MEIKIN. PMID 8584017. Closed in the default model.
- (13Z)-octadecenoic acid + ATP + CoA <-> (13Z)-octadecenoyl-CoA + AMP + PPi in the cytosol. MAR00255 (EC 6.2.1.3), encoded by ACSL4 or ACSBG1 or ACSL3 or ACSBG2 or SLC27A2 or ACSL1 or ACSL6 or ACSL5 or MEIKIN.
- (13Z)-octadecenoyl-CoA + AMP + PPi -> (7Z)-octadecenoic acid + ATP + CoA in the cytosol. MAR00271 (EC 6.2.1.3), encoded by ACSL4 or ACSBG1 or ACSL3 or ACSBG2 or SLC27A2 or ACSL1 or ACSL6 or ACSL5 or MEIKIN. Closed in the default model.
- AMP + cis-vaccenoyl-CoA + PPi <-> ATP + cis-vaccenic acid + CoA in the cytosol. MAR00259 (EC 6.2.1.3), encoded by ACSL4 or ACSBG1 or ACSL3 or ACSBG2 or SLC27A2 or ACSL1 or ACSL6 or ACSL5 or MEIKIN.
- ATP + CoA + oleate -> AMP + oleoyl-CoA + PPi in the cytosol. MAR00263 (EC 6.2.1.3), encoded by ACSL4 or ACSBG1 or ACSL3 or ACSBG2 or SLC27A2 or ACSL1 or ACSL6 or ACSL5 or MEIKIN. PMID 8584017.
- (9E)-octadecenoyl-CoA + AMP + PPi -> ATP + CoA + elaidate in the cytosol. MAR00267 (EC 6.2.1.3), encoded by ACSL4 or ACSBG1 or ACSL3 or ACSBG2 or SLC27A2 or ACSL1 or ACSL6 or ACSL5 or MEIKIN. Closed in the default model.
- (6Z,9Z)-octadecadienoic acid + ATP + CoA <-> (6Z,9Z)-octadecadienoyl-CoA + AMP + PPi in the cytosol. MAR00275 (EC 6.2.1.3), encoded by ACSL4 or ACSBG1 or ACSL3 or ACSBG2 or SLC27A2 or ACSL1 or ACSL6 or ACSL5 or MEIKIN.
- AMP + nonadecanoyl-CoA + PPi <-> ATP + CoA + nonadecylic acid in the cytosol. MAR00279 (EC 6.2.1.3), encoded by ACSL4 or ACSBG1 or ACSL3 or ACSBG2 or SLC27A2 or ACSL1 or ACSL6 or ACSL5 or MEIKIN.
- AMP + eicosanoyl-CoA + PPi <-> ATP + CoA + eicosanoate in the cytosol. MAR00283 (EC 6.2.1.3), encoded by ACSL4 or ACSBG1 or ACSL3 or ACSBG2 or SLC27A2 or ACSL1 or ACSL6 or ACSL5 or MEIKIN.
- (13Z)-eicosenoic acid + ATP + CoA <-> (13Z)-eicosenoyl-CoA + AMP + PPi in the cytosol. MAR00289 (EC 6.2.1.3), encoded by ACSL4 or ACSBG1 or ACSL3 or ACSBG2 or SLC27A2 or ACSL1 or ACSL6 or ACSL5 or MEIKIN.
- (11Z)-eicosenoyl-CoA + AMP + PPi <-> ATP + cis-gondoic acid + CoA in the cytosol. MAR00293 (EC 6.2.1.3), encoded by ACSL4 or ACSBG1 or ACSL3 or ACSBG2 or SLC27A2 or ACSL1 or ACSL6 or ACSL5 or MEIKIN.
- 9-eicosenoic acid + ATP + CoA <-> 9-eicosenoyl-CoA + AMP + PPi in the cytosol. MAR00297 (EC 6.2.1.3), encoded by ACSL4 or ACSBG1 or ACSL3 or ACSBG2 or SLC27A2 or ACSL1 or ACSL6 or ACSL5 or MEIKIN.
- (8Z,11Z)-eicosadienoyl-CoA + AMP + PPi -> 8,11-eicosadienoic acid + ATP + CoA in the cytosol. MAR00301 (EC 6.2.1.3), encoded by ACSL4 or ACSBG1 or ACSL3 or ACSBG2 or SLC27A2 or ACSL1 or ACSL6 or ACSL5 or MEIKIN. Closed in the default model.
- (5Z,8Z,11Z)-eicosatrienoyl-CoA + AMP + PPi <-> ATP + CoA + mead acid in the cytosol. MAR00305 (EC 6.2.1.3), encoded by ACSL4 or ACSBG1 or ACSL3 or ACSBG2 or SLC27A2 or ACSL1 or ACSL6 or ACSL5 or MEIKIN.
- AMP + heneicosanoyl-CoA + PPi <-> ATP + CoA + henicosanoic acid in the cytosol. MAR00309 (EC 6.2.1.3), encoded by ACSL4 or ACSBG1 or ACSL3 or ACSBG2 or SLC27A2 or ACSL1 or ACSL6 or ACSL5 or MEIKIN.
- AMP + docosanoyl-CoA + PPi <-> ATP + behenic acid + CoA in the cytosol. MAR00313 (EC 6.2.1.3), encoded by ACSL4 or ACSBG1 or ACSL3 or ACSBG2 or SLC27A2 or ACSL1 or ACSL6 or ACSL5 or MEIKIN.
- (13Z)-docosenoyl-CoA + AMP + PPi <-> ATP + cis-erucic acid + CoA in the cytosol. MAR00319 (EC 6.2.1.3), encoded by ACSL4 or ACSBG1 or ACSL3 or ACSBG2 or SLC27A2 or ACSL1 or ACSL6 or ACSL5 or MEIKIN.
- (11Z)-docosenoyl-CoA + AMP + PPi <-> ATP + cis-cetoleic acid + CoA in the cytosol. MAR00323 (EC 6.2.1.3), encoded by ACSL4 or ACSBG1 or ACSL3 or ACSBG2 or SLC27A2 or ACSL1 or ACSL6 or ACSL5 or MEIKIN.
- AMP + PPi + tricosanoyl-CoA <-> ATP + CoA + tricosanoic acid in the cytosol. MAR00327 (EC 6.2.1.3), encoded by ACSL4 or ACSBG1 or ACSL3 or ACSBG2 or SLC27A2 or ACSL1 or ACSL6 or ACSL5 or MEIKIN.
- AMP + PPi + tetracosanoyl-CoA <-> ATP + CoA + lignocerate in the cytosol. MAR00331 (EC 6.2.1.3), encoded by ACSL4 or ACSBG1 or ACSL3 or ACSBG2 or SLC27A2 or ACSL1 or ACSL6 or ACSL5 or MEIKIN.
- (15Z)-tetracosenoyl-CoA + AMP + PPi <-> ATP + CoA + nervonic acid in the cytosol. MAR00337 (EC 6.2.1.3), encoded by ACSL4 or ACSBG1 or ACSL3 or ACSBG2 or SLC27A2 or ACSL1 or ACSL6 or ACSL5 or MEIKIN.
- AMP + hexacosanoyl-CoA + PPi <-> ATP + cerotic acid + CoA in the cytosol. MAR00341 (EC 6.2.1.3), encoded by ACSL4 or ACSBG1 or ACSL3 or ACSBG2 or SLC27A2 or ACSL1 or ACSL6 or ACSL5 or MEIKIN.
- AMP + hexacosenoyl-CoA + PPi <-> ATP + CoA + ximenic acid in the cytosol. MAR00345 (EC 6.2.1.3), encoded by ACSL4 or ACSBG1 or ACSL3 or ACSBG2 or SLC27A2 or ACSL1 or ACSL6 or ACSL5 or MEIKIN.
- AMP + linolenoyl-CoA + PPi <-> ATP + CoA + linolenate in the cytosol. MAR00349 (EC 6.2.1.3), encoded by ACSL4 or ACSBG1 or ACSL3 or ACSBG2 or SLC27A2 or ACSL1 or ACSL6 or ACSL5 or MEIKIN.
- (6Z,9Z,12Z,15Z)-octadecatetraenoyl-CoA + AMP + PPi -> ATP + CoA + stearidonic acid in the cytosol. MAR00353 (EC 6.2.1.3), encoded by ACSL4 or ACSBG1 or ACSL3 or ACSBG2 or SLC27A2 or ACSL1 or ACSL6 or ACSL5 or MEIKIN. Closed in the default model.
- (8Z,11Z,14Z,17Z)-eicosatetraenoyl-CoA + AMP + PPi <-> ATP + CoA + omega-3-arachidonic acid in the cytosol. MAR00357 (EC 6.2.1.3), encoded by ACSL4 or ACSBG1 or ACSL3 or ACSBG2 or SLC27A2 or ACSL1 or ACSL6 or ACSL5 or MEIKIN.
- (5Z,8Z,11Z,14Z,17Z)-eicosapentaenoyl-CoA + AMP + PPi <-> ATP + CoA + EPA in the cytosol. MAR00361 (EC 6.2.1.3), encoded by ACSL4 or ACSBG1 or ACSL3 or ACSBG2 or SLC27A2 or ACSL1 or ACSL6 or ACSL5 or MEIKIN. PMID 10479480, 9784915, 10479480, 9784915.
- (7Z,10Z,13Z,16Z,19Z)-docosapentaenoyl-CoA + AMP + PPi <-> ATP + CoA + DPA in the cytosol. MAR00365 (EC 6.2.1.3), encoded by ACSL4 or ACSBG1 or ACSL3 or ACSBG2 or SLC27A2 or ACSL1 or ACSL6 or ACSL5 or MEIKIN.
- (9Z,12Z,15Z,18Z,21Z)-TPA + ATP + CoA -> (9Z,12Z,15Z,18Z,21Z)-tetracosapentaenoyl-CoA + AMP + PPi in the cytosol. MAR00369 (EC 6.2.1.3), encoded by ACSL4 or ACSBG1 or ACSL3 or ACSBG2 or SLC27A2 or ACSL1 or ACSL6 or ACSL5 or MEIKIN. Closed in the default model.
- (6Z,9Z,12Z,15Z,18Z,21Z)-THA + ATP + CoA <-> (6Z,9Z,12Z,15Z,18Z,21Z)-tetracosahexaenoyl-CoA + AMP + PPi in the cytosol. MAR00373 (EC 6.2.1.3), encoded by ACSL4 or ACSBG1 or ACSL3 or ACSBG2 or SLC27A2 or ACSL1 or ACSL6 or ACSL5 or MEIKIN. PMID 9784915, 9784915.
- (4Z,7Z,10Z,13Z,16Z,19Z)-docosahexaenoyl-CoA + AMP + PPi <-> ATP + CoA + DHA in the cytosol. MAR00377 (EC 6.2.1.3), encoded by ACSL4 or ACSBG1 or ACSL3 or ACSBG2 or SLC27A2 or ACSL1 or ACSL6 or ACSL5 or MEIKIN.
- (11Z,14Z,17Z)-eicosatrienoic acid + ATP + CoA <-> (11Z,14Z,17Z)-eicosatrienoyl-CoA + AMP + PPi in the cytosol. MAR00381 (EC 6.2.1.3), encoded by ACSL4 or ACSBG1 or ACSL3 or ACSBG2 or SLC27A2 or ACSL1 or ACSL6 or ACSL5 or MEIKIN.
- 13,16,19-docosatrienoic acid + ATP + CoA <-> 13,16,19-docosatrienoyl-CoA + AMP + PPi in the cytosol. MAR00385 (EC 6.2.1.3), encoded by ACSL4 or ACSBG1 or ACSL3 or ACSBG2 or SLC27A2 or ACSL1 or ACSL6 or ACSL5 or MEIKIN.
- 10,13,16,19-docosatetraenoic acid + ATP + CoA <-> 10,13,16,19-docosatetraenoyl-CoA + AMP + PPi in the cytosol. MAR00389 (EC 6.2.1.3), encoded by ACSL4 or ACSBG1 or ACSL3 or ACSBG2 or SLC27A2 or ACSL1 or ACSL6 or ACSL5 or MEIKIN.
- 12,15,18,21-tetracosatetraenoic acid + ATP + CoA <-> 12,15,18,21-tetracosatetraenoyl-CoA + AMP + PPi in the cytosol. MAR00393 (EC 6.2.1.3), encoded by ACSL4 or ACSBG1 or ACSL3 or ACSBG2 or SLC27A2 or ACSL1 or ACSL6 or ACSL5 or MEIKIN.
- AMP + linoleoyl-CoA + PPi <-> ATP + CoA + linoleate in the cytosol. MAR00397 (EC 6.2.1.3), encoded by ACSL4 or ACSBG1 or ACSL3 or ACSBG2 or SLC27A2 or ACSL1 or ACSL6 or ACSL5 or MEIKIN. PMID 8584017.
- AMP + gamma-linolenoyl-CoA + PPi <-> ATP + CoA + gamma-linolenate in the cytosol. MAR00401 (EC 6.2.1.3), encoded by ACSL4 or ACSBG1 or ACSL3 or ACSBG2 or SLC27A2 or ACSL1 or ACSL6 or ACSL5 or MEIKIN. PMID 8584017.
- AMP + dihomo-gamma-linolenoyl-CoA + PPi <-> ATP + CoA + dihomo-gamma-linolenate in the cytosol. MAR00405 (EC 6.2.1.3), encoded by ACSL4 or ACSBG1 or ACSL3 or ACSBG2 or SLC27A2 or ACSL1 or ACSL6 or ACSL5 or MEIKIN.
- AMP + arachidonyl-CoA + PPi -> arachidonate + ATP + CoA in the cytosol. MAR00409 (EC 6.2.1.3), encoded by ACSL4 or ACSBG1 or ACSL3 or ACSBG2 or SLC27A2 or ACSL1 or ACSL6 or ACSL5 or MEIKIN. PMID 8584017, 12525535, 11889465. Closed in the default model.
- (7Z,10Z,13Z,16Z)-docosatetraenoyl-CoA + AMP + PPi -> adrenic acid + ATP + CoA in the cytosol. MAR00413 (EC 6.2.1.3), encoded by ACSL4 or ACSBG1 or ACSL3 or ACSBG2 or SLC27A2 or ACSL1 or ACSL6 or ACSL5 or MEIKIN. Closed in the default model.
- (9Z,12Z,15Z,18Z)-TTA + ATP + CoA -> (9Z,12Z,15Z,18Z)-tetracosatetraenoyl-CoA + AMP + PPi in the cytosol. MAR00417 (EC 6.2.1.3), encoded by ACSL4 or ACSBG1 or ACSL3 or ACSBG2 or SLC27A2 or ACSL1 or ACSL6 or ACSL5 or MEIKIN. Closed in the default model.
- (6Z,9Z,12Z,15Z,18Z)-TPA + ATP + CoA <-> (6Z,9Z,12Z,15Z,18Z)-tetracosapentaenoyl-CoA + AMP + PPi in the cytosol. MAR00421 (EC 6.2.1.3), encoded by ACSL4 or ACSBG1 or ACSL3 or ACSBG2 or SLC27A2 or ACSL1 or ACSL6 or ACSL5 or MEIKIN. PMID 10479480, 9784915, 10479480, 9784915.
- (4Z,7Z,10Z,13Z,16Z)-DPA + ATP + CoA <-> (4Z,7Z,10Z,13Z,16Z)-docosapentaenoyl-CoA + AMP + PPi in the cytosol. MAR00425 (EC 6.2.1.3), encoded by ACSL4 or ACSBG1 or ACSL3 or ACSBG2 or SLC27A2 or ACSL1 or ACSL6 or ACSL5 or MEIKIN.
- (11Z,14Z)-eicosadienoic acid + ATP + CoA <-> (11Z,14Z)-eicosadienoyl-CoA + AMP + PPi in the cytosol. MAR00429 (EC 6.2.1.3), encoded by ACSL4 or ACSBG1 or ACSL3 or ACSBG2 or SLC27A2 or ACSL1 or ACSL6 or ACSL5 or MEIKIN.
- (13Z,16Z)-docosadienoic acid + ATP + CoA <-> (13Z,16Z)-docosadienoyl-CoA + AMP + PPi in the cytosol. MAR00433 (EC 6.2.1.3), encoded by ACSL4 or ACSBG1 or ACSL3 or ACSBG2 or SLC27A2 or ACSL1 or ACSL6 or ACSL5 or MEIKIN.
- 10,13,16-docosatrienoyl-CoA + AMP + PPi <-> 10,13,16-docosatriynoic acid + ATP + CoA in the cytosol. MAR00437 (EC 6.2.1.3), encoded by ACSL4 or ACSBG1 or ACSL3 or ACSBG2 or SLC27A2 or ACSL1 or ACSL6 or ACSL5 or MEIKIN.

Genes: ACSM3, ACSM2B, ACSM1, ACSM5, ACSM2A, ACSM4, ACSL4, ACSBG1, ACSL3, ACSBG2, SLC27A2, ACSL1, ACSL6, ACSL5, MEIKIN, ACOT2, ACOT4